Path2Models BMID000000140389: Taurine and hypotaurine metabolism
Organism: Brucella suis VBI22
3 reactions and 10 genes.
The model assigns no subsystems; reactions are grouped by the KEGG pathway of their KEGG reaction, so a group may be only a fragment of its pathway. Arrows are two-way because the pipeline did not curate directions.

reaction | equation | compartment | EC | gene rule | PMID
L-glutamate:NAD+ oxidoreductase (deaminating) | H2O + NAD(+) + L-glutamate <=> H(+) + NADH(2-) + NH4(+) + 2-oxoglutarate | intracellular | 1.4.1.2, 1.4.1.3, 1.4.1.4 | BSVBI22_A1815 or BSVBI22_A0227 or BSVBI22_A0284 or BSVBI22_A1489 or BSVBI22_B0054 or BSVBI22_B0055 or MetaCyc_GJTI_229_MONOMER | -
ATP:acetate phosphotransferase | acetyl phosphate(2-) + ADP <=> acetate + ATP | intracellular | 2.7.2.1, 2.7.2.15 | BSVBI22_B0382 or MetaCyc_GJTI_2612_MONOMER | -
acetyl-CoA:phosphate acetyltransferase | CoA + acetyl phosphate(2-) <=> acetyl-CoA(4-) + phosphate | intracellular | 2.3.1.8 | MetaCyc_GJTI_1030_MONOMER | -

Genes: BSVBI22_A1815, BSVBI22_A0227, BSVBI22_A0284, BSVBI22_A1489, BSVBI22_B0054, BSVBI22_B0055, MetaCyc_GJTI_229_MONOMER, BSVBI22_B0382, MetaCyc_GJTI_2612_MONOMER, MetaCyc_GJTI_1030_MONOMER